Cardiolipin Biosynthesis CL(20:4(5Z,8Z,11Z,14Z)/22:6(4Z,7Z,10Z,13Z,16Z,19Z)/22:6(4Z,7Z,10Z,13Z,16Z,19Z)/20:4(5Z,8Z,11Z,14Z)) (SMP0095277, PW096298)

Organism: Rattus norvegicus
Category: Metabolic

Description:
Cardiolipin (CL) is an important component of the inner mitochondrial membrane where it constitutes about 20% of the total lipid composition. It is essential for the optimal function of numerous enzymes that are involved in mitochondrial energy metabolism (Wikipedia). Cardiolipin biosynthesis occurs mainly in the mitochondria, but there also exists an alternative synthesis route for CDP-diacylglycerol that takes place in the endoplasmic reticulum. This second route may supplement this pathway. All membrane-localized enzymes are coloured dark green in the image. First, dihydroxyacetone phosphate (or glycerone phosphate) from glycolysis is used by the cytosolic enzyme glycerol-3-phosphate dehydrogenase [NAD(+)] to synthesize sn-glycerol 3-phosphate. Second, the mitochondrial outer membrane enzyme glycerol-3-phosphate acyltransferase esterifies an acyl-group to the sn-1 position of sn-glycerol 3-phosphate to form 1-acyl-sn-glycerol 3-phosphate (lysophosphatidic acid or LPA). Third, the enzyme 1-acyl-sn-glycerol-3-phosphate acyltransferase converts LPA into phosphatidic acid (PA or 1,2-diacyl-sn-glycerol 3-phosphate) by esterifying an acyl-group to the sn-2 position of the glycerol backbone. PA is then transferred to the inner mitochondrial membrane to continue cardiolipin synthesis. Fourth, magnesium-dependent phosphatidate cytidylyltransferase catalyzes the conversion of PA into CDP-diacylglycerol. Fifth, CDP-diacylglycerol--glycerol-3-phosphate 3-phosphatidyltransferase synthesizes phosphatidylglycerophosphate (PGP). Sixth, phosphatidylglycerophosphatase and protein-tyrosine phosphatase dephosphorylates PGP to form phosphatidylglycerol (PG). Last, cardiolipin synthase catalyzes the synthesis of cardiolipin by transferring a phosphatidyl group from a second CDP-diacylglycerol to PG. It requires a divalent metal cation cofactor.

Reactions:
1. NADH + Dihydroxyacetone phosphate + Hydrogen Ion => NAD + Glycerol 3-phosphate; catalysed by Glycerol-3-phosphate dehydrogenase [NAD(+)], cytoplasmic (Gpd1l)
2. Arachidonyl-CoA + Glycerol 3-phosphate => Coenzyme A + LPA(20:4(5Z,8Z,11Z,14Z)/0:0); catalysed by Glycerol-3-phosphate acyltransferase 2, mitochondrial (Gpat2)
3. Docosahexaenoyl-CoA + LPA(20:4(5Z,8Z,11Z,14Z)/0:0) => Coenzyme A + PA(20:4(5Z,8Z,11Z,14Z)/22:6(4Z,7Z,10Z,13Z,16Z,19Z)); catalysed by 1-acylglycerol-3-phosphate O-acyltransferase 1
4. Transport: PA(20:4(5Z,8Z,11Z,14Z)/22:6(4Z,7Z,10Z,13Z,16Z,19Z)) [Mitochondrial Outer Membrane] => PA(20:4(5Z,8Z,11Z,14Z)/22:6(4Z,7Z,10Z,13Z,16Z,19Z)) [Mitochondrial Inner Membrane]
5. Cytidine triphosphate + PA(20:4(5Z,8Z,11Z,14Z)/22:6(4Z,7Z,10Z,13Z,16Z,19Z)) => CDP-DG(20:4(5Z,8Z,11Z,14Z)/22:6(4Z,7Z,10Z,13Z,16Z,19Z)) + Pyrophosphate; catalysed by Phosphatidate cytidylyltransferase (Cds2); EC 2.7.7.41
6. CDP-DG(20:4(5Z,8Z,11Z,14Z)/22:6(4Z,7Z,10Z,13Z,16Z,19Z)) + Glycerol 3-phosphate => PGP(20:4(5Z,8Z,11Z,14Z)/22:6(4Z,7Z,10Z,13Z,16Z,19Z)) + Cytidine monophosphate; catalysed by CDP-diacylglycerol--glycerol-3-phosphate 3-phosphatidyltransferase (Pgs1); EC 2.7.8.5
7. PGP(20:4(5Z,8Z,11Z,14Z)/22:6(4Z,7Z,10Z,13Z,16Z,19Z)) + Water => PG(20:4(5Z,8Z,11Z,14Z)/22:6(4Z,7Z,10Z,13Z,16Z,19Z)) + Phosphate; catalysed by Phosphatidylglycerophosphatase and protein-tyrosine phosphatase 1 (Ptpmt1)
8. PG(20:4(5Z,8Z,11Z,14Z)/22:6(4Z,7Z,10Z,13Z,16Z,19Z)) + CDP-DG(22:6(4Z,7Z,10Z,13Z,16Z,19Z)/20:4(5Z,8Z,11Z,14Z)) => Cytidine monophosphate + CL(20:4(5Z,8Z,11Z,14Z)/22:6(4Z,7Z,10Z,13Z,16Z,19Z)/22:6(4Z,7Z,10Z,13Z,16Z,19Z)/20:4(5Z,8Z,11Z,14Z)); catalysed by Cardiolipin synthase (CMP-forming) (Crls1)

Linked pathways:
Glycolysis via Dihydroxyacetone phosphate

Proteins:
Phosphatidate cytidylyltransferase (Cds2, G3V8W2); Phosphatidylglycerophosphatase and protein-tyrosine phosphatase 1 (Ptpmt1, G3V7B6); CDP-diacylglycerol--glycerol-3-phosphate 3-phosphatidyltransferase (Pgs1, D4A5W8); Cardiolipin synthase (CMP-forming) (Crls1, Q5U2V5); Glycerol-3-phosphate dehydrogenase [NAD(+)] (Gpd1l, D3ZAP9); Glycerol-3-phosphate acyltransferase 2, mitochondrial (Gpat2, D3ZI76); 1-acylglycerol-3-phosphate O-acyltransferase 1

Metabolites:
Arachidonyl-CoA; CDP-DG(20:4(5Z,8Z,11Z,14Z)/22:6(4Z,7Z,10Z,13Z,16Z,19Z)); CDP-DG(22:6(4Z,7Z,10Z,13Z,16Z,19Z)/20:4(5Z,8Z,11Z,14Z)); CL(20:4(5Z,8Z,11Z,14Z)/22:6(4Z,7Z,10Z,13Z,16Z,19Z)/22:6(4Z,7Z,10Z,13Z,16Z,19Z)/20:4(5Z,8Z,11Z,14Z)); Coenzyme A; Cytidine monophosphate; Cytidine triphosphate; Dihydroxyacetone phosphate; Docosahexaenoyl-CoA; Glycerol 3-phosphate; Hydrogen Ion; LPA(20:4(5Z,8Z,11Z,14Z)/0:0); NAD; NADH; PA(20:4(5Z,8Z,11Z,14Z)/22:6(4Z,7Z,10Z,13Z,16Z,19Z)); PG(20:4(5Z,8Z,11Z,14Z)/22:6(4Z,7Z,10Z,13Z,16Z,19Z)); PGP(20:4(5Z,8Z,11Z,14Z)/22:6(4Z,7Z,10Z,13Z,16Z,19Z)); Phosphate; Pyrophosphate; Water